Lipopolysaccharide biosynthesis in Alistipes onderdonkii
Subsystem of 328813.0 (lanl/friendlyNets), a genome-scale metabolic model of Alistipes onderdonkii. It holds 18 reactions and 14 genes.
The model file names no subsystems; reactions are grouped by the subsystem or pathway that their identifiers have in BiGG, VMH, KEGG or MetaCyc, so a group may be only a fragment of its pathway.

reaction | equation | compartment | EC | gene rule | PMID
phosphoenolpyruvate:D-arabinose-5-phosphate C-(1-carboxyvinyl)transferase (phosphate-hydrolysing, 2-carboxy-2-oxoethyl-forming) | H2O + Phosphoenolpyruvate + D-Arabinose5-phosphate => 3-Deoxy-D-manno-octulosonate8-phosphate + Phosphate | cytosol | 2.5.1.55, 4.1.2.16 | WP_022333399.1 | -
3-Deoxy-D-manno-octulosonate-8-phosphate 8-phosphohydrolase | H2O + 3-Deoxy-D-manno-octulosonate8-phosphate => KDO + Phosphate | cytosol | 3.1.3.45 | WP_018696982.1 or WP_018695525.1 | -
CTP:3-deoxy-D-manno-octulosonate cytidylyltransferase | CTP + KDO => CMP-KDO + PPi + H+ | cytosol | 2.7.7.38 | WP_022333398.1 | -
CMP-3-deoxy-D-manno-oct-2-ulosonate:(KDO)-lipid IVA 3-deoxy-D-manno-oct-2-ulosonate transferase | KDO-lipid IV(A) + CMP-KDO <=> CMP + H+ + kdo2-lipid iva | cytosol | 2.4.99.13 | WP_022332841.1 | -
Endotoxin Synthesis (lauroyl transferase) | kdo2-lipid iva + Dodecanoyl-ACP => Lauroyl-KDO2-lipid IV(A) + ACP | cytosol | 2.3.1.-, 2.3.1.241 | WP_279067881.1 | -
Endotoxin Synthesis (myristoyl transferase) | Lauroyl-KDO2-lipid IV(A) + Myristoyl-ACP => kdo2-lipid a + ACP | cytosol | 2.3.1.- | - | -
CMP-3-deoxy-D-manno-oct-2-ulosonate:lipid IVA 3-deoxy-D-manno-oct-2-ulosonate transferase | CMP-KDO + Lipid IV(A) <=> CMP + H+ + KDO-lipid IV(A) | cytosol | 2.4.99.12 | WP_022332841.1 | -
(R)-3-Hydroxytetradecanoly-[acyl-carrier-protein]:UDP-N-acetyl-glucosamine 3-O-(3-hydroxytetradecanoyl)transferase | UDP-N-acetylglucosamine + H+ + HMA => UDP-3-O-(beta-hydroxymyristoyl)-N-acetylglucosamine + ACP | cytosol | 2.3.1.129 | WP_018694937.1 or WP_230317641.1 or WP_217729270.1 | -
UDP-3-O-[(3R)-3-hydroxymyristoyl]-N-acetylglucosamine amidohydrolase | UDP-3-O-(beta-hydroxymyristoyl)-N-acetylglucosamine + H2O <=> Acetate + UDP-3-O-(beta-hydroxymyristoyl)-D-glucosamine | cytosol | 3.5.1.108 | WP_217729269.1 | -
(3R)-3-hydroxymyristoyl-[acyl-carrier protein]:UDP-3-O-[(3R)-3-hydroxymyristoyl]-alpha-D-glucosamine N-acetyltransferase | UDP-3-O-(beta-hydroxymyristoyl)-D-glucosamine + HMA => UDP-2,3-bis(3-hydroxytetradecanoyl)glucosamine + ACP | cytosol | 2.3.1.191 | WP_055203467.1 | -
UDP-2,3-bis(3-hydroxytetradecanoyl)glucosamine:2,3-bis-(3-hydroxytetradecanoyl)-alpha-D-glucosaminyl-1-phosphate 2,3-bis(3-hydroxytetradecanoyl)-glucosaminyltransferase | UDP-2,3-bis(3-hydroxytetradecanoyl)glucosamine + Lipid X <=> UDP + Lipid A disaccharide | cytosol | 2.4.1.182 | WP_018695793.1 | -
ATP:2,3,2',3'-tetrakis(3-hydroxytetradecanoyl)-D-glucosaminyl-beta-D-1,6-glucosaminyl-alpha-phosphate 4-O'-phosphotransferase | Lipid A disaccharide + ATP => Lipid IV(A) + ADP + H+ | cytosol | 2.7.1.130 | WP_055204356.1 | -
UDP-2,3-bis[(3R)-3-hydroxymyristoyl]-alpha-D-glucosamine 2,3-bis[(3R)-3-hydroxymyristoyl]-beta-D-glucosaminyl 1-phosphate phosphohydrolase | H2O + UDP-2,3-bis(3-hydroxytetradecanoyl)glucosamine => 2 H+ + UMP + Lipid X | cytosol | 3.6.1.54 | WP_055202358.1 | -
D-glycero-beta-D-manno-heptose-7-phosphate aldose-ketose-isomerase | Sedoheptulose7-phosphate => D-Glycero-D-manno-heptose7-phosphate | cytosol | 5.3.1.28 | - | -
ATP:D-glycero-beta-D-manno-heptose 7-phosphate 1-phosphotransferase | D-Glycero-D-manno-heptose7-phosphate + ATP => D-Glycero-D-manno-heptose1-7-bisphosphate + ADP + H+ | cytosol | 2.7.1.167 | - | -
D-glycero-beta-D-manno-heptose 1,7-bisphosphate 7-phosphohydrolase | H2O + D-Glycero-D-manno-heptose1-7-bisphosphate => D-Glycero-D-manno-heptose1-phosphate + Phosphate | cytosol | 3.1.3.82 | - | -
ATP:D-glycero-beta-D-manno-heptose 1-phosphate adenylyltransferase | ATP + D-Glycero-D-manno-heptose1-phosphate => ADP-D-glycero-D-manno-heptose + PPi | cytosol | 2.7.7.70 | - | -
ADP-D-glycero-D-manno-heptose 6-epimerase | ADP-D-glycero-D-manno-heptose => ADP-L-glycero-D-manno-heptose | cytosol | 5.1.3.20 | - | -